One subsystem of AGORA2 Escherichia coli MP021017 5, a genome-scale metabolic model of Escherichia coli MP021017 5, version 2.01: 1150 reactions (part 6 of 6).

- H+ [periplasm] + SCH 488128 [periplasm] → H+ [cytosol] + SCH 488128 [cytosol]. Glucuronate transport in via proton symport SCH 488128, periplasmatic, no gene assigned.
- SCH 57871 Glucuronide [extracellular space] ⇌ SCH 57871 Glucuronide [periplasm]. SCH 57871 Glucuronide diffusion extracellular to periplasm, no gene assigned.
- H+ [periplasm] + SCH 57871 Glucuronide [periplasm] → H+ [cytosol] + SCH 57871 Glucuronide [cytosol]. Glucuronate transport in via proton symport SCH 57871 Glucuronide, periplasmatic, no gene assigned.
- SCH 57871 [cytosol] → SCH 57871 [periplasm]. beta-glucuronidase reaction product export SCH 57871, periplasmatic, no gene assigned.
- SCH 57871 [extracellular space] ⇌ SCH 57871 [periplasm]. SCH 57871 diffusion extracellular to periplasm, no gene assigned.
- selenite [extracellular space] ⇌ selenite [periplasm]. selenite diffusion extracellular to periplasm, no gene assigned.
- selenate [extracellular space] ⇌ selenate [periplasm]. selenate diffusion extracellular to periplasm, no gene assigned.
- D-serine [extracellular space] ⇌ D-serine [periplasm]. D-serine diffusion extracellular to periplasm, no gene assigned.
- H+ [periplasm] + D-serine [periplasm] ⇌ H+ [cytosol] + D-serine [cytosol]. d_Serine transport via proton symport, periplasmatic, no gene assigned.
- L-serine [extracellular space] ⇌ L-serine [periplasm]. L-serine diffusion extracellular to periplasm, no gene assigned.
- H+ [periplasm] + L-serine [periplasm] → H+ [cytosol] + L-serine [cytosol]. Major Facilitator (Mfs) Tcdb:2.A.18.8.1, periplasmatic, no gene assigned.
- L-serine [periplasm] ⇌ L-serine [cytosol]. Major Facilitator (Mfs) Tcdb:2.A.1.44.1, periplasmatic, no gene assigned.
- Nw 1689 Acyl Glucuronide [extracellular space] ⇌ Nw 1689 Acyl Glucuronide [periplasm]. Nw 1689 Acyl Glucuronide diffusion extracellular to periplasm, no gene assigned.
- H+ [periplasm] + Nw 1689 Acyl Glucuronide [periplasm] → H+ [cytosol] + Nw 1689 Acyl Glucuronide [cytosol]. Glucuronate transport in via proton symport Nw 1689 Acyl Glucuronide, periplasmatic, no gene assigned.
- Nw 1689 (N-Dealkylated Safinamide) [cytosol] → Nw 1689 (N-Dealkylated Safinamide) [periplasm]. beta-glucuronidase reaction product export Nw 1689 (N-Dealkylated Safinamide), periplasmatic, no gene assigned.
- Nw 1689 (N-Dealkylated Safinamide) [extracellular space] ⇌ Nw 1689 (N-Dealkylated Safinamide) [periplasm]. Nw 1689 (N-Dealkylated Safinamide) diffusion extracellular to periplasm, no gene assigned.
- Sulfathiazole Glucuronide [extracellular space] ⇌ Sulfathiazole Glucuronide [periplasm]. Sulfathiazole Glucuronide diffusion extracellular to periplasm, no gene assigned.
- H+ [periplasm] + Sulfathiazole Glucuronide [periplasm] → H+ [cytosol] + Sulfathiazole Glucuronide [cytosol]. Glucuronate transport in via proton symport Sulfathiazole Glucuronide, periplasmatic, no gene assigned.
- Sulfathiazole [cytosol] → Sulfathiazole [periplasm]. beta-glucuronidase reaction product export Sulfathiazole, periplasmatic, no gene assigned.
- Sulfathiazole [extracellular space] ⇌ Sulfathiazole [periplasm]. Sulfathiazole diffusion extracellular to periplasm, no gene assigned.
- simvastatin-acyl-glucuronide [extracellular space] ⇌ simvastatin-acyl-glucuronide [periplasm]. simvastatin-acyl-glucuronide diffusion extracellular to periplasm, no gene assigned.
- H+ [periplasm] + simvastatin-acyl-glucuronide [periplasm] → H+ [cytosol] + simvastatin-acyl-glucuronide [cytosol]. Glucuronate transport in via proton symport simvastatin-acyl-glucuronide, periplasmatic, no gene assigned.
- 2-Sulfamoylacetylphenol Glucuronide [extracellular space] ⇌ 2-Sulfamoylacetylphenol Glucuronide [periplasm]. 2-Sulfamoylacetylphenol Glucuronide diffusion extracellular to periplasm, no gene assigned.
- H+ [periplasm] + 2-Sulfamoylacetylphenol Glucuronide [periplasm] → H+ [cytosol] + 2-Sulfamoylacetylphenol Glucuronide [cytosol]. Glucuronate transport in via proton symport 2-Sulfamoylacetylphenol Glucuronide, periplasmatic, no gene assigned.
- 2-Sulfamoylacetylphenol [cytosol] → 2-Sulfamoylacetylphenol [periplasm]. beta-glucuronidase reaction product export 2-Sulfamoylacetylphenol, periplasmatic, no gene assigned.
- 2-Sulfamoylacetylphenol [extracellular space] ⇌ 2-Sulfamoylacetylphenol [periplasm]. 2-Sulfamoylacetylphenol diffusion extracellular to periplasm, no gene assigned.
- simvastatin dihydroxy acid form [cytosol] → simvastatin dihydroxy acid form [periplasm]. beta-glucuronidase reaction product export simvastatin dihydroxy acid form, periplasmatic, no gene assigned.
- simvastatin dihydroxy acid form [extracellular space] ⇌ simvastatin dihydroxy acid form [periplasm]. simvastatin dihydroxy acid form diffusion extracellular to periplasm, no gene assigned.
- SN38 glucuronide [extracellular space] ⇌ SN38 glucuronide [periplasm]. SN38 glucuronide diffusion extracellular to periplasm, no gene assigned.
- H+ [periplasm] + SN38 glucuronide [periplasm] → H+ [cytosol] + SN38 glucuronide [cytosol]. Glucuronate transport in via proton symport SN38 glucuronide, periplasmatic, no gene assigned.
- SN-38 [cytosol] → SN-38 [periplasm]. beta-glucuronidase reaction product export SN-38 (active metabolite of irinotecan), periplasmatic, no gene assigned.
- SN-38 [extracellular space] ⇌ SN-38 [periplasm]. SN-38 diffusion extracellular to periplasm, no gene assigned.
- sulfate [extracellular space] ⇌ sulfate [periplasm]. sulfate diffusion extracellular to periplasm, no gene assigned.
- H+ [periplasm] + sulfate [periplasm] ⇌ H+ [cytosol] + sulfate [cytosol]. sulfate transport in via proton symport, periplasmatic, no gene assigned.
- ATP [cytosol] + H2O [cytosol] + sulfate [periplasm] → ADP [cytosol] + H+ [cytosol] + phosphate [cytosol] + sulfate [cytosol]. sulfate transport via ABC system, periplasmatic (EC 3.6.3.25), no gene assigned.
- Spermidine [extracellular space] ⇌ Spermidine [periplasm]. Spermidine diffusion extracellular to periplasm, no gene assigned.
- ATP [cytosol] + H2O [cytosol] + Spermidine [periplasm] → ADP [cytosol] + H+ [cytosol] + phosphate [cytosol] + Spermidine [cytosol]. spermidine transport via ABC system, periplasmatic (EC 3.6.3.31), no gene assigned.
- Sulfinpyrazone Glucuronide [extracellular space] ⇌ Sulfinpyrazone Glucuronide [periplasm]. Sulfinpyrazone Glucuronide diffusion extracellular to periplasm, no gene assigned.
- H+ [periplasm] + Sulfinpyrazone Glucuronide [periplasm] → H+ [cytosol] + Sulfinpyrazone Glucuronide [cytosol]. Glucuronate transport in via proton symport Sulfinpyrazone Glucuronide, periplasmatic, no gene assigned.
- Sulfinpyrazone Sulfone Glucuronide [extracellular space] ⇌ Sulfinpyrazone Sulfone Glucuronide [periplasm]. Sulfinpyrazone Sulfone Glucuronide diffusion extracellular to periplasm, no gene assigned.
- H+ [periplasm] + Sulfinpyrazone Sulfone Glucuronide [periplasm] → H+ [cytosol] + Sulfinpyrazone Sulfone Glucuronide [cytosol]. Glucuronate transport in via proton symport Sulfinpyrazone Sulfone Glucuronide, periplasmatic, no gene assigned.
- Sulfinpyrazone Sulfone [cytosol] → Sulfinpyrazone Sulfone [periplasm]. beta-glucuronidase reaction product export Sulfinpyrazone Sulfone, periplasmatic, no gene assigned.
- Sulfinpyrazone Sulfone [extracellular space] ⇌ Sulfinpyrazone Sulfone [periplasm]. Sulfinpyrazone Sulfone diffusion extracellular to periplasm, no gene assigned.
- Sulfinpyrazone [cytosol] → Sulfinpyrazone [periplasm]. beta-glucuronidase reaction product export Sulfinpyrazone, periplasmatic, no gene assigned.
- Sulfinpyrazone [extracellular space] ⇌ Sulfinpyrazone [periplasm]. Sulfinpyrazone diffusion extracellular to periplasm, no gene assigned.
- Sitagliptin M3 (Ether Glucuronide Conjugate Of A Hydroxylated Derivative) [extracellular space] ⇌ Sitagliptin M3 (Ether Glucuronide Conjugate Of A Hydroxylated Derivative) [periplasm]. Sitagliptin M3 (Ether Glucuronide Conjugate Of A Hydroxylated Derivative) diffusion extracellular to periplasm, no gene assigned.
- H+ [periplasm] + Sitagliptin M3 (Ether Glucuronide Conjugate Of A Hydroxylated Derivative) [periplasm] → H+ [cytosol] + Sitagliptin M3 (Ether Glucuronide Conjugate Of A Hydroxylated Derivative) [cytosol]. Glucuronate transport in via proton symport Sitagliptin M3 (Ether Glucuronide Conjugate Of A Hydroxylated Derivative), periplasm... <Preview truncated at 128 characters>, no gene assigned.
- Sitagliptin M4 (N-Carbomyl Glucuronide Conjugate) [extracellular space] ⇌ Sitagliptin M4 (N-Carbomyl Glucuronide Conjugate) [periplasm]. Sitagliptin M4 (N-Carbomyl Glucuronide Conjugate) diffusion extracellular to periplasm, no gene assigned.
- H+ [periplasm] + Sitagliptin M4 (N-Carbomyl Glucuronide Conjugate) [periplasm] → H+ [cytosol] + Sitagliptin M4 (N-Carbomyl Glucuronide Conjugate) [cytosol]. Glucuronate transport in via proton symport Sitagliptin M4 (N-Carbomyl Glucuronide Conjugate), periplasmatic, no gene assigned.
- Sitagliptin [cytosol] → Sitagliptin [periplasm]. beta-glucuronidase reaction product export Sitagliptin, periplasmatic, no gene assigned.
- Sitagliptin [extracellular space] ⇌ Sitagliptin [periplasm]. Sitagliptin diffusion extracellular to periplasm, no gene assigned.
- Stachyose [extracellular space] ⇌ Stachyose [periplasm]. Stachyose diffusion extracellular to periplasm, no gene assigned.
- ATP [cytosol] + H2O [cytosol] + Stachyose [periplasm] → ADP [cytosol] + H+ [cytosol] + phosphate [cytosol] + Stachyose [cytosol]. stachyose transport via ABC system (import), periplasmatic, no gene assigned.
- Sucrose [extracellular space] ⇌ Sucrose [periplasm]. Sucrose diffusion extracellular to periplasm, no gene assigned.
- Phosphoenolpyruvate [cytosol] + Sucrose [periplasm] → Pyruvate [cytosol] + Sucrose 6-phosphate [cytosol]. sucrose transport via PEP:Pyr PTS, periplasmatic, no gene assigned.
- sulfoacetate [extracellular space] ⇌ sulfoacetate [periplasm]. sulfoacetate diffusion extracellular to periplasm, no gene assigned.
- ATP [cytosol] + H2O [cytosol] + sulfoacetate [periplasm] → ADP [cytosol] + H+ [cytosol] + phosphate [cytosol] + sulfoacetate [cytosol]. sulfoacetate transport via ABC system, periplasmatic, no gene assigned.
- S-4-Hydroxywarfarin Glucuronate [extracellular space] ⇌ S-4-Hydroxywarfarin Glucuronate [periplasm]. S-4-Hydroxywarfarin Glucuronate diffusion extracellular to periplasm, no gene assigned.
- S-4-Hydroxywarfarin Glucuronate [periplasm] + H+ [periplasm] → S-4-Hydroxywarfarin Glucuronate [cytosol] + H+ [cytosol]. Glucuronate transport in via proton symport S-4-Hydroxywarfarin Glucuronate, periplasmatic, no gene assigned.
- S-4-Hydroxywarfarin [cytosol] → S-4-Hydroxywarfarin [periplasm]. beta-glucuronidase reaction product export S-4-Hydroxywarfarin, periplasmatic, no gene assigned.
- S-4-Hydroxywarfarin [extracellular space] ⇌ S-4-Hydroxywarfarin [periplasm]. S-4-Hydroxywarfarin diffusion extracellular to periplasm, no gene assigned.
- S-6-Hydroxywarfarin Glucuronate [extracellular space] ⇌ S-6-Hydroxywarfarin Glucuronate [periplasm]. S-6-Hydroxywarfarin Glucuronate diffusion extracellular to periplasm, no gene assigned.
- S-6-Hydroxywarfarin Glucuronate [periplasm] + H+ [periplasm] → S-6-Hydroxywarfarin Glucuronate [cytosol] + H+ [cytosol]. Glucuronate transport in via proton symport S-6-Hydroxywarfarin Glucuronate, periplasmatic, no gene assigned.
- S-6-Hydroxywarfarin [cytosol] → S-6-Hydroxywarfarin [periplasm]. beta-glucuronidase reaction product export S-6-Hydroxywarfarin, periplasmatic, no gene assigned.
- S-6-Hydroxywarfarin [extracellular space] ⇌ S-6-Hydroxywarfarin [periplasm]. S-6-Hydroxywarfarin diffusion extracellular to periplasm, no gene assigned.
- D-Tagaturonate [extracellular space] ⇌ D-Tagaturonate [periplasm]. D-Tagaturonate diffusion extracellular to periplasm, no gene assigned.
- ATP [cytosol] + H2O [cytosol] + D-Tagaturonate [periplasm] → ADP [cytosol] + H+ [cytosol] + phosphate [cytosol] + D-Tagaturonate [cytosol]. D-Tagaturonate transport via ABC system, periplasmatic, no gene assigned.
- N-(2-Methyl-3-Chlorophenyl)-Anthranilic Acid [extracellular space] ⇌ N-(2-Methyl-3-Chlorophenyl)-Anthranilic Acid [periplasm]. N-(2-Methyl-3-Chlorophenyl)-Anthranilic Acid diffusion extracellular to periplasm, no gene assigned.
- H+ [periplasm] + N-(2-Methyl-3-Chlorophenyl)-Anthranilic Acid [periplasm] → H+ [cytosol] + N-(2-Methyl-3-Chlorophenyl)-Anthranilic Acid [cytosol]. Glucuronate transport in via proton symport N-(2-Methyl-3-Chlorophenyl)-Anthranilic Acid, periplasmatic, no gene assigned.
- Taurine [extracellular space] ⇌ Taurine [periplasm]. Taurine diffusion extracellular to periplasm, no gene assigned.
- ATP [cytosol] + H2O [cytosol] + Taurine [periplasm] → ADP [cytosol] + H+ [cytosol] + phosphate [cytosol] + Taurine [cytosol]. taurine transport via ABC system, periplasmatic (EC 3.6.3.36), no gene assigned.
- taurocholate [extracellular space] ⇌ taurocholate [periplasm]. Taurocholate diffusion extracellular to periplasm, no gene assigned.
- taurochenodeoxycholate [extracellular space] ⇌ taurochenodeoxycholate [periplasm]. taurochenodeoxycholate diffusion extracellular to periplasm, no gene assigned.
- Taurodeoxycholic acid [extracellular space] ⇌ Taurodeoxycholic acid [periplasm]. Taurodeoxycholic acid diffusion extracellular to periplasm, no gene assigned.
- Troglitazone Glucuronide [extracellular space] ⇌ Troglitazone Glucuronide [periplasm]. Troglitazone Glucuronide diffusion extracellular to periplasm, no gene assigned.
- H+ [periplasm] + Troglitazone Glucuronide [periplasm] → H+ [cytosol] + Troglitazone Glucuronide [cytosol]. Glucuronate transport in via proton symport Troglitazone Glucuronide, periplasmatic, no gene assigned.
- Troglitazone [cytosol] → Troglitazone [periplasm]. beta-glucuronidase reaction product export Troglitazone, periplasmatic, no gene assigned.
- Troglitazone [extracellular space] ⇌ Troglitazone [periplasm]. Troglitazone diffusion extracellular to periplasm, no gene assigned.
- 5,6,7,8-Tetrahydrofolate [cytosol] → 5,6,7,8-Tetrahydrofolate [periplasm]. Tetrahydrofolate secretion, periplasmatic, no gene assigned.
- 5,6,7,8-Tetrahydrofolate [extracellular space] ⇌ 5,6,7,8-Tetrahydrofolate [periplasm]. 5,6,7,8-Tetrahydrofolate diffusion extracellular to periplasm, no gene assigned.
- Thiamin [extracellular space] ⇌ Thiamin [periplasm]. Thiamin diffusion extracellular to periplasm, no gene assigned.
- ATP [cytosol] + H2O [cytosol] + Thiamin [periplasm] → ADP [cytosol] + H+ [cytosol] + phosphate [cytosol] + Thiamin [cytosol]. thiamine transport via ABC system, periplasmatic, no gene assigned.
- Thiamin [cytosol] → Thiamin [periplasm]. Thiamine export via diffusion, periplasmatic, no gene assigned.
- L-threonine [extracellular space] ⇌ L-threonine [periplasm]. L-threonine diffusion extracellular to periplasm, no gene assigned.
- H+ [periplasm] + L-threonine [periplasm] ⇌ H+ [cytosol] + L-threonine [cytosol]. L-threonine reversible transport via proton symport, periplasmatic, no gene assigned.
- thiomethyl-sulphoxide-conjugate-acetaminophen [cytosol] → thiomethyl-sulphoxide-conjugate-acetaminophen [periplasm]. beta-glucuronidase reaction product export thiomethyl-sulphoxide-conjugate-acetaminophen, periplasmatic, no gene assigned.
- thiomethyl-sulphoxide-conjugate-acetaminophen [extracellular space] ⇌ thiomethyl-sulphoxide-conjugate-acetaminophen [periplasm]. thiomethyl-sulphoxide-conjugate-acetaminophen diffusion extracellular to periplasm, no gene assigned.
- Thymidine [extracellular space] ⇌ Thymidine [periplasm]. Thymidine diffusion extracellular to periplasm, no gene assigned.
- H+ [periplasm] + Thymidine [periplasm] ⇌ H+ [cytosol] + Thymidine [cytosol]. Thymidine Transport in via Proton Symport Reversible, periplasmatic, no gene assigned.
- Sodium [periplasm] + Thymidine [periplasm] → Sodium [cytosol] + Thymidine [cytosol]. Thymidine Transport in via Sodium Symport, periplasmatic, no gene assigned.
- Tolfenamic Acid 1A [cytosol] → Tolfenamic Acid 1A [periplasm]. beta-glucuronidase reaction product export Tolfenamic Acid 1A, periplasmatic, no gene assigned.
- Tolfenamic Acid 1A [extracellular space] ⇌ Tolfenamic Acid 1A [periplasm]. Tolfenamic Acid 1A diffusion extracellular to periplasm, no gene assigned.
- Tolfenamic Acid 1B [cytosol] → Tolfenamic Acid 1B [periplasm]. beta-glucuronidase reaction product export Tolfenamic Acid 1B, periplasmatic, no gene assigned.
- Tolfenamic Acid 1B [extracellular space] ⇌ Tolfenamic Acid 1B [periplasm]. Tolfenamic Acid 1B diffusion extracellular to periplasm, no gene assigned.
- Tolfenamic Acid 1X [cytosol] → Tolfenamic Acid 1X [periplasm]. beta-glucuronidase reaction product export Tolfenamic Acid 1X, periplasmatic, no gene assigned.
- Tolfenamic Acid 1X [extracellular space] ⇌ Tolfenamic Acid 1X [periplasm]. Tolfenamic Acid 1X diffusion extracellular to periplasm, no gene assigned.
- Tolfenamic Acid 2A [cytosol] → Tolfenamic Acid 2A [periplasm]. beta-glucuronidase reaction product export Tolfenamic Acid 2A, periplasmatic, no gene assigned.
- Tolfenamic Acid 2A [extracellular space] ⇌ Tolfenamic Acid 2A [periplasm]. Tolfenamic Acid 2A diffusion extracellular to periplasm, no gene assigned.
- Tolfenamic Acid 2 [cytosol] → Tolfenamic Acid 2 [periplasm]. beta-glucuronidase reaction product export Tolfenamic Acid 2, periplasmatic, no gene assigned.
- Tolfenamic Acid 2 [extracellular space] ⇌ Tolfenamic Acid 2 [periplasm]. Tolfenamic Acid 2 diffusion extracellular to periplasm, no gene assigned.
- Tolfenamic Acid 3 [cytosol] → Tolfenamic Acid 3 [periplasm]. beta-glucuronidase reaction product export Tolfenamic Acid 3, periplasmatic, no gene assigned.
- Tolfenamic Acid 3 [extracellular space] ⇌ Tolfenamic Acid 3 [periplasm]. Tolfenamic Acid 3 diffusion extracellular to periplasm, no gene assigned.
- Tolfenamic Acid 4 [cytosol] → Tolfenamic Acid 4 [periplasm]. beta-glucuronidase reaction product export Tolfenamic Acid 4, periplasmatic, no gene assigned.
- Tolfenamic Acid 4 [extracellular space] ⇌ Tolfenamic Acid 4 [periplasm]. Tolfenamic Acid 4 diffusion extracellular to periplasm, no gene assigned.
- N-(2-Hydroxymethyl-3-Chlorophenyl)-Anthranilic Acid [extracellular space] ⇌ N-(2-Hydroxymethyl-3-Chlorophenyl)-Anthranilic Acid [periplasm]. N-(2-Hydroxymethyl-3-Chlorophenyl)-Anthranilic Acid  diffusion extracellular to periplasm, no gene assigned.
- H+ [periplasm] + N-(2-Hydroxymethyl-3-Chlorophenyl)-Anthranilic Acid [periplasm] → H+ [cytosol] + N-(2-Hydroxymethyl-3-Chlorophenyl)-Anthranilic Acid [cytosol]. Glucuronate transport in via proton symport N-(2-Hydroxymethyl-3-Chlorophenyl)-Anthranilic Acid, periplasmatic, no gene assigned.
- N-(2-Hydroxymethyl-3-Chloro-4-Hydroxyphenyl)-Anthranilic Acid [extracellular space] ⇌ N-(2-Hydroxymethyl-3-Chloro-4-Hydroxyphenyl)-Anthranilic Acid [periplasm]. N-(2-Hydroxymethyl-3-Chloro-4-Hydroxyphenyl)-Anthranilic Acid  diffusion extracellular to periplasm, no gene assigned.
- H+ [periplasm] + N-(2-Hydroxymethyl-3-Chloro-4-Hydroxyphenyl)-Anthranilic Acid [periplasm] → H+ [cytosol] + N-(2-Hydroxymethyl-3-Chloro-4-Hydroxyphenyl)-Anthranilic Acid [cytosol]. Glucuronate transport in via proton symport N-(2-Hydroxymethyl-3-Chloro-4-Hydroxyphenyl)-Anthranilic Acid, periplasmatic, no gene assigned.
- N-(2-Formyl-3-Chlorophenyl) Anthranilic Acid [extracellular space] ⇌ N-(2-Formyl-3-Chlorophenyl) Anthranilic Acid [periplasm]. N-(2-Formyl-3-Chlorophenyl) Anthranilic Acid  diffusion extracellular to periplasm, no gene assigned.
- H+ [periplasm] + N-(2-Formyl-3-Chlorophenyl) Anthranilic Acid [periplasm] → H+ [cytosol] + N-(2-Formyl-3-Chlorophenyl) Anthranilic Acid [cytosol]. Glucuronate transport in via proton symport N-(2-Formyl-3-Chlorophenyl) Anthranilic Acid, periplasmatic, no gene assigned.
- Tolfenamic Acid M4A [extracellular space] ⇌ Tolfenamic Acid M4A [periplasm]. Tolfenamic Acid M4A diffusion extracellular to periplasm, no gene assigned.
- H+ [periplasm] + Tolfenamic Acid M4A [periplasm] → H+ [cytosol] + Tolfenamic Acid M4A [cytosol]. Glucuronate transport in via proton symport Tolfenamic Acid M4A, periplasmatic, no gene assigned.
- N-(2-Methyl-3- Chloro-4-Hydroxyphenyl)-Anthranilic Acid [extracellular space] ⇌ N-(2-Methyl-3- Chloro-4-Hydroxyphenyl)-Anthranilic Acid [periplasm]. N-(2-Methyl-3- Chloro-4-Hydroxyphenyl)-Anthranilic Acid  diffusion extracellular to periplasm, no gene assigned.
- H+ [periplasm] + N-(2-Methyl-3- Chloro-4-Hydroxyphenyl)-Anthranilic Acid [periplasm] → H+ [cytosol] + N-(2-Methyl-3- Chloro-4-Hydroxyphenyl)-Anthranilic Acid [cytosol]. Glucuronate transport in via proton symport N-(2-Methyl-3- Chloro-4-Hydroxyphenyl)-Anthranilic Acid, periplasmatic, no gene assigned.
- Tolfenamic Acid M5A [extracellular space] ⇌ Tolfenamic Acid M5A [periplasm]. Tolfenamic Acid M5A diffusion extracellular to periplasm, no gene assigned.
- H+ [periplasm] + Tolfenamic Acid M5A [periplasm] → H+ [cytosol] + Tolfenamic Acid M5A [cytosol]. Glucuronate transport in via proton symport Tolfenamic Acid M5A, periplasmatic, no gene assigned.
- Tolfenamic Acid M5B [extracellular space] ⇌ Tolfenamic Acid M5B [periplasm]. Tolfenamic Acid M5B diffusion extracellular to periplasm, no gene assigned.
- H+ [periplasm] + Tolfenamic Acid M5B [periplasm] → H+ [cytosol] + Tolfenamic Acid M5B [cytosol]. Glucuronate transport in via proton symport Tolfenamic Acid M5B, periplasmatic, no gene assigned.
- N-(2-Methyl-3-Chloro-5-Hydroxyphenyl)-Anthranilic Acid [extracellular space] ⇌ N-(2-Methyl-3-Chloro-5-Hydroxyphenyl)-Anthranilic Acid [periplasm]. N-(2-Methyl-3-Chloro-5-Hydroxyphenyl)-Anthranilic Acid  diffusion extracellular to periplasm, no gene assigned.
- H+ [periplasm] + N-(2-Methyl-3-Chloro-5-Hydroxyphenyl)-Anthranilic Acid [periplasm] → H+ [cytosol] + N-(2-Methyl-3-Chloro-5-Hydroxyphenyl)-Anthranilic Acid [cytosol]. Glucuronate transport in via proton symport N-(2-Methyl-3-Chloro-5-Hydroxyphenyl)-Anthranilic Acid, periplasmatic, no gene assigned.
- N-(2-Methyl-3-Chloro-5-Hydroxyphenyl)-Anthranilic Acid [cytosol] → N-(2-Methyl-3-Chloro-5-Hydroxyphenyl)-Anthranilic Acid [periplasm]. beta-glucuronidase reaction product export N-(2-Methyl-3-Chloro-5-Hydroxyphenyl)-Anthranilic Acid, periplasmatic, no gene assigned.
- N-(2-Carboxy-3-Chlorophenyl)-Anthranilic Acid [extracellular space] ⇌ N-(2-Carboxy-3-Chlorophenyl)-Anthranilic Acid [periplasm]. N-(2-Carboxy-3-Chlorophenyl)-Anthranilic Acid  diffusion extracellular to periplasm, no gene assigned.
- H+ [periplasm] + N-(2-Carboxy-3-Chlorophenyl)-Anthranilic Acid [periplasm] → H+ [cytosol] + N-(2-Carboxy-3-Chlorophenyl)-Anthranilic Acid [cytosol]. Glucuronate transport in via proton symport N-(2-Carboxy-3-Chlorophenyl)-Anthranilic Acid, periplasmatic, no gene assigned.
- N-(2-Methyl-3-Chloro-4-Metoxyphenyl)-Anthranilic Acid [extracellular space] ⇌ N-(2-Methyl-3-Chloro-4-Metoxyphenyl)-Anthranilic Acid [periplasm]. N-(2-Methyl-3-Chloro-4-Metoxyphenyl)-Anthranilic Acid  diffusion extracellular to periplasm, no gene assigned.
- H+ [periplasm] + N-(2-Methyl-3-Chloro-4-Metoxyphenyl)-Anthranilic Acid [periplasm] → H+ [cytosol] + N-(2-Methyl-3-Chloro-4-Metoxyphenyl)-Anthranilic Acid [cytosol]. Glucuronate transport in via proton symport N-(2-Methyl-3-Chloro-4-Metoxyphenyl)-Anthranilic Acid, periplasmatic, no gene assigned.
- Tolfenamic Acid [cytosol] → Tolfenamic Acid [periplasm]. beta-glucuronidase reaction product export Tolfenamic Acid, periplasmatic, no gene assigned.
- Tolfenamic Acid [extracellular space] ⇌ Tolfenamic Acid [periplasm]. Tolfenamic Acid diffusion extracellular to periplasm, no gene assigned.
- Telmisartan Glucuronide [extracellular space] ⇌ Telmisartan Glucuronide [periplasm]. Telmisartan Glucuronide diffusion extracellular to periplasm, no gene assigned.
- H+ [periplasm] + Telmisartan Glucuronide [periplasm] → H+ [cytosol] + Telmisartan Glucuronide [cytosol]. Glucuronate transport in via proton symport Telmisartan Glucuronide, periplasmatic, no gene assigned.
- Telmisartan [cytosol] → Telmisartan [periplasm]. beta-glucuronidase reaction product export Telmisartan, periplasmatic, no gene assigned.
- Telmisartan [extracellular space] ⇌ Telmisartan [periplasm]. Telmisartan diffusion extracellular to periplasm, no gene assigned.
- thiomethyl-conjugate-acetaminophen [cytosol] → thiomethyl-conjugate-acetaminophen [periplasm]. beta-glucuronidase reaction product export thiomethyl-conjugate-acetaminophen, periplasmatic, no gene assigned.
- thiomethyl-conjugate-acetaminophen [extracellular space] ⇌ thiomethyl-conjugate-acetaminophen [periplasm]. thiomethyl-conjugate-acetaminophen diffusion extracellular to periplasm, no gene assigned.
- Trimethylamine N-oxide [extracellular space] ⇌ Trimethylamine N-oxide [periplasm]. Trimethylamine N-oxide diffusion extracellular to periplasm, no gene assigned.
- trimethylamine [extracellular space] ⇌ trimethylamine [periplasm]. trimethylamine diffusion extracellular to periplasm, no gene assigned.
- Tolcapone N-Acetyl Amino Glucuronide [extracellular space] ⇌ Tolcapone N-Acetyl Amino Glucuronide [periplasm]. Tolcapone N-Acetyl Amino Glucuronide diffusion extracellular to periplasm, no gene assigned.
- H+ [periplasm] + Tolcapone N-Acetyl Amino Glucuronide [periplasm] → H+ [cytosol] + Tolcapone N-Acetyl Amino Glucuronide [cytosol]. Glucuronate transport in via proton symport Tolcapone N-Acetyl Amino Glucuronide, periplasmatic, no gene assigned.
- Tolcapone N-Acetyl Amino Metabolite [cytosol] → Tolcapone N-Acetyl Amino Metabolite [periplasm]. beta-glucuronidase reaction product export Tolcapone N-Acetyl Amino Metabolite, periplasmatic, no gene assigned.
- Tolcapone N-Acetyl Amino Metabolite [extracellular space] ⇌ Tolcapone N-Acetyl Amino Metabolite [periplasm]. Tolcapone N-Acetyl Amino Metabolite diffusion extracellular to periplasm, no gene assigned.
- Tolcapone Amine Glucuronide [extracellular space] ⇌ Tolcapone Amine Glucuronide [periplasm]. Tolcapone Amine Glucuronide diffusion extracellular to periplasm, no gene assigned.
- H+ [periplasm] + Tolcapone Amine Glucuronide [periplasm] → H+ [cytosol] + Tolcapone Amine Glucuronide [cytosol]. Glucuronate transport in via proton symport Tolcapone Amine Glucuronide, periplasmatic, no gene assigned.
- Tolcapone Amine Derivative [cytosol] → Tolcapone Amine Derivative [periplasm]. beta-glucuronidase reaction product export Tolcapone Amine Derivative, periplasmatic, no gene assigned.
- Tolcapone Amine Derivative [extracellular space] ⇌ Tolcapone Amine Derivative [periplasm]. Tolcapone Amine Derivative diffusion extracellular to periplasm, no gene assigned.
- Tolcapone 3-Beta-D-Glucuronide [extracellular space] ⇌ Tolcapone 3-Beta-D-Glucuronide [periplasm]. Tolcapone 3-Beta-D-Glucuronide diffusion extracellular to periplasm, no gene assigned.
- H+ [periplasm] + Tolcapone 3-Beta-D-Glucuronide [periplasm] → H+ [cytosol] + Tolcapone 3-Beta-D-Glucuronide [cytosol]. Glucuronate transport in via proton symport Tolcapone 3-Beta-D-Glucuronide, periplasmatic, no gene assigned.
- Tolcapone [cytosol] → Tolcapone [periplasm]. beta-glucuronidase reaction product export Tolcapone?Ñ?è, periplasmatic, no gene assigned.
- Tolcapone [extracellular space] ⇌ Tolcapone [periplasm]. Tolcapone?Ñ?è diffusion extracellular to periplasm, no gene assigned.
- Tempol Hydroxylamine [cytosol] → Tempol Hydroxylamine [periplasm]. beta-glucuronidase reaction product export Tempol Hydroxylamine, periplasmatic, no gene assigned.
- Tempol Hydroxylamine [extracellular space] ⇌ Tempol Hydroxylamine [periplasm]. Tempol Hydroxylamine diffusion extracellular to periplasm, no gene assigned.
- Tempol 1-O-Glucuronide And 4-O-Glucoside [extracellular space] ⇌ Tempol 1-O-Glucuronide And 4-O-Glucoside [periplasm]. Tempol 1-O-Glucuronide And 4-O-Glucoside diffusion extracellular to periplasm, no gene assigned.
- H+ [periplasm] + Tempol 1-O-Glucuronide And 4-O-Glucoside [periplasm] → H+ [cytosol] + Tempol 1-O-Glucuronide And 4-O-Glucoside [cytosol]. Glucuronate transport in via proton symport Tempol 1-O-Glucuronide And 4-O-Glucoside, periplasmatic, no gene assigned.
- Tempol 4-O-Glucuronide [extracellular space] ⇌ Tempol 4-O-Glucuronide [periplasm]. Tempol 4-O-Glucuronide diffusion extracellular to periplasm, no gene assigned.
- H+ [periplasm] + Tempol 4-O-Glucuronide [periplasm] → H+ [cytosol] + Tempol 4-O-Glucuronide [cytosol]. Glucuronate transport in via proton symport Tempol 4-O-Glucuronide, periplasmatic, no gene assigned.
- Tempol 4-O-Glucoside [cytosol] → Tempol 4-O-Glucoside [periplasm]. beta-glucuronidase reaction product export Tempol 4-O-Glucoside, periplasmatic, no gene assigned.
- Tempol 4-O-Glucoside [extracellular space] ⇌ Tempol 4-O-Glucoside [periplasm]. Tempol 4-O-Glucoside diffusion extracellular to periplasm, no gene assigned.
- Trehalose [extracellular space] ⇌ Trehalose [periplasm]. Trehalose diffusion extracellular to periplasm, no gene assigned.
- Phosphoenolpyruvate [cytosol] + Trehalose [periplasm] → Pyruvate [cytosol] + alpha,alpha-Trehalose 6-phosphate [cytosol]. trehalose transport via PEP:Pyr PTS, periplasmatic (EC 2.7.1.69), no gene assigned.
- L-tryptophan [extracellular space] ⇌ L-tryptophan [periplasm]. L-tryptophan diffusion extracellular to periplasm, no gene assigned.
- H+ [periplasm] + L-tryptophan [periplasm] ⇌ H+ [cytosol] + L-tryptophan [cytosol]. L-tryptophan reversible transport via proton symport, periplasmatic, no gene assigned.
- thiomethyl-sulphoxide-acetaminophen-glucuronide [extracellular space] ⇌ thiomethyl-sulphoxide-acetaminophen-glucuronide [periplasm]. thiomethyl-sulphoxide-acetaminophen-glucuronide diffusion extracellular to periplasm, no gene assigned.
- H+ [periplasm] + thiomethyl-sulphoxide-acetaminophen-glucuronide [periplasm] → H+ [cytosol] + thiomethyl-sulphoxide-acetaminophen-glucuronide [cytosol]. Glucuronate transport in via proton symport thiomethyl-sulphoxide-acetaminophen-glucuronide, periplasmatic, no gene assigned.
- thiosulfate(2-) [extracellular space] ⇌ thiosulfate(2-) [periplasm]. thiosulfate(2-) diffusion extracellular to periplasm, no gene assigned.
- ATP [cytosol] + H2O [cytosol] + thiosulfate(2-) [periplasm] → ADP [cytosol] + H+ [cytosol] + phosphate [cytosol] + thiosulfate(2-) [cytosol]. thiosulfate transport via ABC system, periplasmatic (EC 3.6.3.25), no gene assigned.
- tetradecanoate (n-C14:0) [extracellular space] ⇌ tetradecanoate (n-C14:0) [periplasm]. tetradecanoate (n-C14:0) diffusion extracellular to periplasm, no gene assigned.
- H+ [periplasm] + tetradecanoate (n-C14:0) [periplasm] → H+ [cytosol] + tetradecanoate (n-C14:0) [cytosol]. Tetradecanoate transport via proton symport, periplasmatic, no gene assigned.
- L-tyrosine [extracellular space] ⇌ L-tyrosine [periplasm]. L-tyrosine diffusion extracellular to periplasm, no gene assigned.
- H+ [periplasm] + L-tyrosine [periplasm] ⇌ H+ [cytosol] + L-tyrosine [cytosol]. L-tyrosine reversible transport via proton symport, periplasmatic, no gene assigned.
- uracil [extracellular space] ⇌ uracil [periplasm]. uracil diffusion extracellular to periplasm, no gene assigned.
- H+ [periplasm] + uracil [periplasm] → H+ [cytosol] + uracil [cytosol]. uracil transport in via proton symport, periplasmatic, no gene assigned.
- Uridine [extracellular space] ⇌ Uridine [periplasm]. Uridine diffusion extracellular to periplasm, no gene assigned.
- H+ [periplasm] + Uridine [periplasm] ⇌ H+ [cytosol] + Uridine [cytosol]. Uridine Transport in via Proton Symport Reversible, periplasmatic, no gene assigned.
- Sodium [periplasm] + Uridine [periplasm] → Sodium [cytosol] + Uridine [cytosol]. Uridine Transport in via Sodium Symport, periplasmatic, no gene assigned.
- L-valine [extracellular space] ⇌ L-valine [periplasm]. L-valine diffusion extracellular to periplasm, no gene assigned.
- ATP [cytosol] + H2O [cytosol] + L-valine [periplasm] → ADP [cytosol] + H+ [cytosol] + phosphate [cytosol] + L-valine [cytosol]. L-valine transport via ABC system, periplasmatic, no gene assigned.
- H+ [periplasm] + L-valine [periplasm] ⇌ H+ [cytosol] + L-valine [cytosol]. L-valine reversible transport via proton symport, periplasmatic, no gene assigned.
- Xanthine [extracellular space] ⇌ Xanthine [periplasm]. Xanthine diffusion extracellular to periplasm, no gene assigned.
- H+ [periplasm] + Xanthine [periplasm] → H+ [cytosol] + Xanthine [cytosol]. xanthine transport in via proton symport, periplasmatic, no gene assigned.
- aldehydo-D-xylose [extracellular space] ⇌ aldehydo-D-xylose [periplasm]. aldehydo-D-xylose diffusion extracellular to periplasm, no gene assigned.
- ATP [cytosol] + H2O [cytosol] + aldehydo-D-xylose [periplasm] → ADP [cytosol] + H+ [cytosol] + phosphate [cytosol] + aldehydo-D-xylose [cytosol]. D-xylose transport via ABC system, periplasmatic, no gene assigned.
- aldehydo-D-xylose [periplasm] ⇌ aldehydo-D-xylose [cytosol]. D-Xylose Reversible Transport, periplasmatic, no gene assigned.
- Zinc [extracellular space] ⇌ Zinc [periplasm]. Zinc diffusion extracellular to periplasm, no gene assigned.
- ATP [cytosol] + H2O [cytosol] + Zinc [periplasm] → ADP [cytosol] + H+ [cytosol] + phosphate [cytosol] + Zinc [cytosol]. zinc transport via ABC system, periplasmatic (EC 3.6.3.5), no gene assigned.

Subsystem: Transport, periplasmatic